Pathway: Metabolic pathways - Streptomyces sp. CFMR 7 (part 1 of 9)
KEGG pathway scz01100
Organism: Streptomyces sp. CFMR 7 (Prokaryotes > Bacteria > Actinomycetota > Streptomyces)
Projected from a reference pathway through KEGG orthologs, so not all of it need apply to this organism.
Class: Pathway map

[beta-Oxidation (module M00087, complete in this genome)]
(1) Palmitoyl-CoA <=> trans-Hexadec-2-enoyl-CoA. Palmitoyl-CoA + FAD <=> trans-Hexadec-2-enoyl-CoA + FADH2 (R01279, EC 1.3.3.6, 1.3.8.7, 1.3.8.8). Catalysed by acyl-CoA oxidase: ABE83_03195, ABE83_24370, ABE83_31970, ABE83_33035; acyl-CoA dehydrogenase: ABE83_03390, ABE83_06695, ABE83_07930, ABE83_29590, ABE83_32135; long-chain-acyl-CoA dehydrogenase: ABE83_03835, ABE83_07230, ABE83_24205.
(2) trans-Hexadec-2-enoyl-CoA <=> (S)-3-Hydroxyhexadecanoyl-CoA. (S)-3-Hydroxyhexadecanoyl-CoA <=> trans-Hexadec-2-enoyl-CoA + H2O (R04738, EC 4.2.1.17). Catalysed by enoyl-CoA hydratase: ABE83_05030, ABE83_10310; 3-hydroxyacyl-CoA dehydrogenase / enoyl-CoA hydratase / 3-hydroxybutyryl-CoA epimerase: ABE83_03825, ABE83_07220, ABE83_07960.
(3) (S)-3-Hydroxyhexadecanoyl-CoA <=> 3-Oxopalmitoyl-CoA. (S)-3-Hydroxyhexadecanoyl-CoA + NAD+ <=> 3-Oxopalmitoyl-CoA + NADH + H+ (R04737, EC 1.1.1.35). Catalysed by 3-hydroxyacyl-CoA dehydrogenase / enoyl-CoA hydratase / 3-hydroxybutyryl-CoA epimerase: ABE83_03825, ABE83_07220, ABE83_07960.
(4) 3-Oxopalmitoyl-CoA <=> Tetradecanoyl-CoA + Acetyl-CoA. Tetradecanoyl-CoA + Acetyl-CoA <=> CoA + 3-Oxopalmitoyl-CoA (R03991, EC 2.3.1.16). Catalysed by acetyl-CoA acyltransferase: ABE83_06390, ABE83_26465.
(5) Tetradecanoyl-CoA <=> trans-Tetradec-2-enoyl-CoA. Tetradecanoyl-CoA + FAD <=> trans-Tetradec-2-enoyl-CoA + FADH2 (R03990, EC 1.3.3.6, 1.3.8.7, 1.3.8.8). Catalysed by acyl-CoA oxidase: ABE83_03195, ABE83_24370, ABE83_31970, ABE83_33035; acyl-CoA dehydrogenase: ABE83_03390, ABE83_06695, ABE83_07930, ABE83_29590, ABE83_32135; long-chain-acyl-CoA dehydrogenase: ABE83_03835, ABE83_07230, ABE83_24205.
(6) trans-Tetradec-2-enoyl-CoA <=> (S)-3-Hydroxytetradecanoyl-CoA. (S)-3-Hydroxytetradecanoyl-CoA <=> trans-Tetradec-2-enoyl-CoA + H2O (R04740, EC 4.2.1.17). Catalysed by enoyl-CoA hydratase: ABE83_05030, ABE83_10310; 3-hydroxyacyl-CoA dehydrogenase / enoyl-CoA hydratase / 3-hydroxybutyryl-CoA epimerase: ABE83_03825, ABE83_07220, ABE83_07960.
(7) (S)-3-Hydroxytetradecanoyl-CoA <=> 3-Oxotetradecanoyl-CoA. (S)-3-Hydroxytetradecanoyl-CoA + NAD+ <=> 3-Oxotetradecanoyl-CoA + NADH (R04739, EC 1.1.1.35). Catalysed by 3-hydroxyacyl-CoA dehydrogenase / enoyl-CoA hydratase / 3-hydroxybutyryl-CoA epimerase: ABE83_03825, ABE83_07220, ABE83_07960.
(8) 3-Oxotetradecanoyl-CoA <=> Lauroyl-CoA + Acetyl-CoA. Lauroyl-CoA + Acetyl-CoA <=> CoA + 3-Oxotetradecanoyl-CoA (R03858, EC 2.3.1.16). Catalysed by acetyl-CoA acyltransferase: ABE83_06390, ABE83_26465.
(9) Lauroyl-CoA <=> 2-trans-Dodecenoyl-CoA. Lauroyl-CoA + FAD <=> 2-trans-Dodecenoyl-CoA + FADH2 (R03857, EC 1.3.3.6, 1.3.8.7, 1.3.8.8). Catalysed by acyl-CoA oxidase: ABE83_03195, ABE83_24370, ABE83_31970, ABE83_33035; acyl-CoA dehydrogenase: ABE83_03390, ABE83_06695, ABE83_07930, ABE83_29590, ABE83_32135; long-chain-acyl-CoA dehydrogenase: ABE83_03835, ABE83_07230, ABE83_24205.
(10) 2-trans-Dodecenoyl-CoA <=> (S)-3-Hydroxydodecanoyl-CoA. (S)-3-Hydroxydodecanoyl-CoA <=> 2-trans-Dodecenoyl-CoA + H2O (R04170, EC 4.2.1.17). Catalysed by enoyl-CoA hydratase: ABE83_05030, ABE83_10310; 3-hydroxyacyl-CoA dehydrogenase / enoyl-CoA hydratase / 3-hydroxybutyryl-CoA epimerase: ABE83_03825, ABE83_07220, ABE83_07960.
(11) (S)-3-Hydroxydodecanoyl-CoA <=> 3-Oxododecanoyl-CoA. (S)-3-Hydroxydodecanoyl-CoA + NAD+ <=> 3-Oxododecanoyl-CoA + NADH + H+ (R04741, EC 1.1.1.35). Catalysed by 3-hydroxyacyl-CoA dehydrogenase / enoyl-CoA hydratase / 3-hydroxybutyryl-CoA epimerase: ABE83_03825, ABE83_07220, ABE83_07960.
(12) 3-Oxododecanoyl-CoA <=> Decanoyl-CoA + Acetyl-CoA. Decanoyl-CoA + Acetyl-CoA <=> CoA + 3-Oxododecanoyl-CoA (R04742, EC 2.3.1.16). Catalysed by acetyl-CoA acyltransferase: ABE83_06390, ABE83_26465.
(13) Decanoyl-CoA <=> trans-Dec-2-enoyl-CoA. Decanoyl-CoA + FAD <=> trans-Dec-2-enoyl-CoA + FADH2 (R04754, EC 1.3.3.6, 1.3.8.7, 1.3.8.8). Catalysed by acyl-CoA oxidase: ABE83_03195, ABE83_24370, ABE83_31970, ABE83_33035; acyl-CoA dehydrogenase: ABE83_03390, ABE83_06695, ABE83_07930, ABE83_29590, ABE83_32135; long-chain-acyl-CoA dehydrogenase: ABE83_03835, ABE83_07230, ABE83_24205.
(14) trans-Dec-2-enoyl-CoA <=> (S)-Hydroxydecanoyl-CoA. (S)-Hydroxydecanoyl-CoA <=> trans-Dec-2-enoyl-CoA + H2O (R04744, EC 4.2.1.17). Catalysed by enoyl-CoA hydratase: ABE83_05030, ABE83_10310; 3-hydroxyacyl-CoA dehydrogenase / enoyl-CoA hydratase / 3-hydroxybutyryl-CoA epimerase: ABE83_03825, ABE83_07220, ABE83_07960.
(15) (S)-Hydroxydecanoyl-CoA <=> 3-Oxodecanoyl-CoA. Reaction R04743. No gene is listed for this step.
(16) 3-Oxodecanoyl-CoA <=> Octanoyl-CoA + Acetyl-CoA. Octanoyl-CoA + Acetyl-CoA <=> CoA + 3-Oxodecanoyl-CoA (R03778, EC 2.3.1.16). Catalysed by acetyl-CoA acyltransferase: ABE83_06390, ABE83_26465.
(17) Octanoyl-CoA <=> trans-Oct-2-enoyl-CoA. Octanoyl-CoA + FAD <=> trans-Oct-2-enoyl-CoA + FADH2 (R03777, EC 1.3.3.6, 1.3.8.7, 1.3.8.8). Catalysed by acyl-CoA oxidase: ABE83_03195, ABE83_24370, ABE83_31970, ABE83_33035; acyl-CoA dehydrogenase: ABE83_03390, ABE83_06695, ABE83_07930, ABE83_29590, ABE83_32135; long-chain-acyl-CoA dehydrogenase: ABE83_03835, ABE83_07230, ABE83_24205.
(18) trans-Oct-2-enoyl-CoA <=> (S)-3-Hydroxyoctanoyl-CoA. (S)-3-Hydroxyoctanoyl-CoA <=> trans-Oct-2-enoyl-CoA + H2O (R04746, EC 4.2.1.17). Catalysed by enoyl-CoA hydratase: ABE83_05030, ABE83_10310; 3-hydroxyacyl-CoA dehydrogenase / enoyl-CoA hydratase / 3-hydroxybutyryl-CoA epimerase: ABE83_03825, ABE83_07220, ABE83_07960.
(19) (S)-3-Hydroxyoctanoyl-CoA <=> 3-Oxooctanoyl-CoA. (S)-3-Hydroxyoctanoyl-CoA + NAD+ <=> 3-Oxooctanoyl-CoA + NADH + H+ (R04745, EC 1.1.1.35). Catalysed by 3-hydroxyacyl-CoA dehydrogenase / enoyl-CoA hydratase / 3-hydroxybutyryl-CoA epimerase: ABE83_03825, ABE83_07220, ABE83_07960.
(20) 3-Oxooctanoyl-CoA <=> Hexanoyl-CoA + Acetyl-CoA. Hexanoyl-CoA + Acetyl-CoA <=> CoA + 3-Oxooctanoyl-CoA (R04747, EC 2.3.1.16). Catalysed by acetyl-CoA acyltransferase: ABE83_06390, ABE83_26465.
(21) Hexanoyl-CoA <=> trans-Hex-2-enoyl-CoA. Hexanoyl-CoA + FAD <=> trans-Hex-2-enoyl-CoA + FADH2 (R04751, EC 1.3.3.6, 1.3.8.7, 1.3.8.8). Catalysed by acyl-CoA oxidase: ABE83_03195, ABE83_24370, ABE83_31970, ABE83_33035; acyl-CoA dehydrogenase: ABE83_03390, ABE83_06695, ABE83_07930, ABE83_29590, ABE83_32135; long-chain-acyl-CoA dehydrogenase: ABE83_03835, ABE83_07230, ABE83_24205.
(22) trans-Hex-2-enoyl-CoA <=> (S)-Hydroxyhexanoyl-CoA. (S)-Hydroxyhexanoyl-CoA <=> trans-Hex-2-enoyl-CoA + H2O (R04749, EC 4.2.1.17). Catalysed by enoyl-CoA hydratase: ABE83_05030, ABE83_10310; 3-hydroxyacyl-CoA dehydrogenase / enoyl-CoA hydratase / 3-hydroxybutyryl-CoA epimerase: ABE83_03825, ABE83_07220, ABE83_07960.
(23) (S)-Hydroxyhexanoyl-CoA <=> 3-Oxohexanoyl-CoA. (S)-Hydroxyhexanoyl-CoA + NAD+ <=> 3-Oxohexanoyl-CoA + NADH + H+ (R04748, EC 1.1.1.35). Catalysed by 3-hydroxyacyl-CoA dehydrogenase / enoyl-CoA hydratase / 3-hydroxybutyryl-CoA epimerase: ABE83_03825, ABE83_07220, ABE83_07960.
(24) 3-Oxohexanoyl-CoA <=> Butanoyl-CoA + Acetyl-CoA. Acetyl-CoA + Butanoyl-CoA <=> CoA + 3-Oxohexanoyl-CoA (R01177, EC 2.3.1.16, 2.3.1.9). Catalysed by acetyl-CoA C-acetyltransferase: ABE83_03830, ABE83_05915, ABE83_07225, ABE83_07965, ABE83_10590, ABE83_21300, ABE83_22615, ABE83_26250, ABE83_27920, ABE83_34035; acetyl-CoA acyltransferase: ABE83_06390, ABE83_26465.
(25) Butanoyl-CoA <=> Crotonoyl-CoA. Butanoyl-CoA + FAD <=> FADH2 + Crotonoyl-CoA (R01175, EC 1.3.3.6, 1.3.8.7). Catalysed by acyl-CoA oxidase: ABE83_03195, ABE83_24370, ABE83_31970, ABE83_33035; acyl-CoA dehydrogenase: ABE83_03390, ABE83_06695, ABE83_07930, ABE83_29590, ABE83_32135.
(26) Crotonoyl-CoA <=> (S)-3-Hydroxybutanoyl-CoA. (S)-3-Hydroxybutanoyl-CoA <=> Crotonoyl-CoA + H2O (R03026, EC 4.2.1.17). Catalysed by enoyl-CoA hydratase: ABE83_05030, ABE83_10310; 3-hydroxyacyl-CoA dehydrogenase / enoyl-CoA hydratase / 3-hydroxybutyryl-CoA epimerase: ABE83_03825, ABE83_07220, ABE83_07960.
(27) (S)-3-Hydroxybutanoyl-CoA <=> Acetoacetyl-CoA. (S)-3-Hydroxybutanoyl-CoA + NAD+ <=> Acetoacetyl-CoA + NADH + H+ (R01975, EC 1.1.1.35). Catalysed by 3-hydroxyacyl-CoA dehydrogenase / enoyl-CoA hydratase / 3-hydroxybutyryl-CoA epimerase: ABE83_03825, ABE83_07220, ABE83_07960.
(28) Acetoacetyl-CoA <=> Acetyl-CoA. 2 Acetyl-CoA <=> CoA + Acetoacetyl-CoA (R00238, EC 2.3.1.16, 2.3.1.9). Catalysed by acetyl-CoA C-acetyltransferase: ABE83_03830, ABE83_05915, ABE83_07225, ABE83_07965, ABE83_10590, ABE83_21300, ABE83_22615, ABE83_26250, ABE83_27920, ABE83_34035; acetyl-CoA acyltransferase: ABE83_06390, ABE83_26465.

[Citrate cycle (TCA cycle, Krebs cycle) (module M00009, complete in this genome)]
(1) Acetyl-CoA + Oxaloacetate <=> Citrate. Citrate + CoA <=> Acetyl-CoA + H2O + Oxaloacetate (R00351, EC 2.3.3.1). Catalysed by citrate synthase: ABE83_02990, ABE83_08280, ABE83_08285, ABE83_14945, ABE83_24560.
(2) Citrate <=> Isocitrate. Citrate <=> cis-Aconitate + H2O (R01325, EC 4.2.1.3). Catalysed by aconitate hydratase: acnA (ABE83_06475). Then: Isocitrate <=> cis-Aconitate + H2O (R01900, EC 4.2.1.3). Catalysed by aconitate hydratase: acnA. Alternatively: Citrate <=> Isocitrate (R01324, EC 4.2.1.3). Catalysed by aconitate hydratase: acnA.
(3) Isocitrate <=> 2-Oxoglutarate. Isocitrate + NADP+ <=> Oxalosuccinate + NADPH + H+ (R01899, EC 1.1.1.42). Catalysed by isocitrate dehydrogenase: ABE83_05060. Then: Oxalosuccinate <=> 2-Oxoglutarate + CO2 (R00268, EC 1.1.1.42). Catalysed by isocitrate dehydrogenase: ABE83_05060. Alternatively: Isocitrate + NADP+ <=> 2-Oxoglutarate + CO2 + NADPH + H+ (R00267, EC 1.1.1.42). Catalysed by isocitrate dehydrogenase: ABE83_05060.
(4) 2-Oxoglutarate + Enzyme N6-(lipoyl)lysine => [Dihydrolipoyllysine-residue succinyltransferase] S-succinyldihydrolipoyllysine. 2-Oxoglutarate + Thiamin diphosphate <=> 3-Carboxy-1-hydroxypropyl-ThPP + CO2 (R00621, EC 1.2.4.2). Catalysed by multifunctional 2-oxoglutarate metabolism enzyme: kgd (ABE83_11015). Then: 3-Carboxy-1-hydroxypropyl-ThPP + Enzyme N6-(lipoyl)lysine <=> [Dihydrolipoyllysine-residue succinyltransferase] S-succinyldihydrolipoyllysine + Thiamin diphosphate (R03316, EC 1.2.4.2). Catalysed by multifunctional 2-oxoglutarate metabolism enzyme: kgd. Alternatively: 2-Oxoglutarate + Enzyme N6-(lipoyl)lysine <=> [Dihydrolipoyllysine-residue succinyltransferase] S-succinyldihydrolipoyllysine + CO2 (R01700, EC 1.2.4.2). Catalysed by multifunctional 2-oxoglutarate metabolism enzyme: kgd.
(5) [Dihydrolipoyllysine-residue succinyltransferase] S-succinyldihydrolipoyllysine => Succinyl-CoA + Enzyme N6-(dihydrolipoyl)lysine. Succinyl-CoA + Enzyme N6-(dihydrolipoyl)lysine <=> CoA + [Dihydrolipoyllysine-residue succinyltransferase] S-succinyldihydrolipoyllysine (R02570, EC 2.3.1.61). Catalysed by multifunctional 2-oxoglutarate metabolism enzyme: kgd.
(6) Enzyme N6-(dihydrolipoyl)lysine <=> Enzyme N6-(lipoyl)lysine. Enzyme N6-(dihydrolipoyl)lysine + NAD+ <=> Enzyme N6-(lipoyl)lysine + NADH + H+ (R07618, EC 1.8.1.4). Catalysed by dihydrolipoyl dehydrogenase: ABE83_27105.
* Alternative to steps 4-5: 2-Oxoglutarate <=> Succinyl-CoA. 2 Reduced ferredoxin + Succinyl-CoA + CO2 + 2 H+ <=> 2 Oxidized ferredoxin + 2-Oxoglutarate + CoA (R01197, EC 1.2.7.11, 1.2.7.3). Catalysed by 2-oxoglutarate/2-oxoacid ferredoxin oxidoreductase subunit alpha: ABE83_14210; 2-oxoglutarate/2-oxoacid ferredoxin oxidoreductase subunit beta: ABE83_14215.
(7) Succinyl-CoA <=> Succinate. ATP + Succinate + CoA <=> ADP + Orthophosphate + Succinyl-CoA (R00405, EC 6.2.1.5). Catalysed by succinyl-CoA synthetase alpha subunit: ABE83_13310; succinyl-CoA synthetase beta subunit: ABE83_13315.
(8) Succinate <=> Fumarate. Quinone + Succinate <=> Hydroquinone + Fumarate (R02164, EC 1.3.5.1). Catalysed by succinate dehydrogenase flavoprotein subunit: sdhA (ABE83_02370), ABE83_13155; succinate dehydrogenase iron-sulfur subunit: ABE83_02365, ABE83_13160; succinate dehydrogenase cytochrome b subunit: ABE83_02375, ABE83_13145; succinate dehydrogenase membrane anchor subunit: ABE83_13150.
(9) Fumarate <=> (S)-Malate. (S)-Malate <=> Fumarate + H2O (R01082, EC 4.2.1.2). Catalysed by fumarate hydratase, class I: ABE83_12225; fumarate hydratase, class II: aspA (ABE83_12240).
(10) (S)-Malate <=> Oxaloacetate. (S)-Malate + NAD+ <=> Oxaloacetate + NADH + H+ (R00342, EC 1.1.1.37). Catalysed by malate dehydrogenase: ABE83_13255.

[Pentose phosphate pathway (Pentose phosphate cycle) (module M00004, complete in this genome)]
(1) beta-D-Glucose 6-phosphate <=> D-Glucono-1,5-lactone 6-phosphate. beta-D-Glucose 6-phosphate + NADP+ <=> D-Glucono-1,5-lactone 6-phosphate + NADPH + H+ (R02736, EC 1.1.1.363, 1.1.1.49). Catalysed by glucose-6-phosphate 1-dehydrogenase: ABE83_08385, ABE83_28390. Alternatively: beta-D-Glucose 6-phosphate + NAD+ <=> D-Glucono-1,5-lactone 6-phosphate + NADH + H+ (R10907, EC 1.1.1.363). Catalysed by glucose-6-phosphate 1-dehydrogenase: ABE83_08385, ABE83_28390.
(2) D-Glucono-1,5-lactone 6-phosphate <=> 6-Phospho-D-gluconate. D-Glucono-1,5-lactone 6-phosphate + H2O <=> 6-Phospho-D-gluconate (R02035, EC 3.1.1.31). Catalysed by 6-phosphogluconolactonase: ABE83_28380.
(3) 6-Phospho-D-gluconate <=> D-Ribulose 5-phosphate. 6-Phospho-D-gluconate + NADP+ <=> D-Ribulose 5-phosphate + CO2 + NADPH + H+ (R01528, EC 1.1.1.44). Catalysed by 6-phosphogluconate dehydrogenase: ABE83_02640, ABE83_18260. Alternatively: 6-Phospho-D-gluconate + NAD+ <=> D-Ribulose 5-phosphate + CO2 + NADH + H+ (R10221, EC 1.1.1.343). Catalysed by 6-phosphogluconate dehydrogenase: ABE83_02640, ABE83_18260.
(4) D-Ribulose 5-phosphate <=> D-Xylulose 5-phosphate (R01529, EC 5.1.3.1). Catalysed by ribulose-phosphate 3-epimerase: ABE83_30735.
(5) From the product of step 3: D-Ribulose 5-phosphate <=> D-Ribose 5-phosphate. D-Ribose 5-phosphate <=> D-Ribulose 5-phosphate (R01056, EC 5.3.1.6). Catalysed by ribose 5-phosphate isomerase B: ABE83_02060, ABE83_24985.
(6) D-Ribose 5-phosphate + D-Xylulose 5-phosphate <=> Sedoheptulose 7-phosphate + D-Glyceraldehyde 3-phosphate. Sedoheptulose 7-phosphate + D-Glyceraldehyde 3-phosphate <=> D-Ribose 5-phosphate + D-Xylulose 5-phosphate (R01641, EC 2.2.1.1). Catalysed by transketolase: ABE83_03485, ABE83_03490, ABE83_24950, ABE83_28400.
(7) Sedoheptulose 7-phosphate + D-Glyceraldehyde 3-phosphate <=> D-Erythrose 4-phosphate + D-Fructose 6-phosphate (R08575, EC 2.2.1.2). Catalysed by transaldolase: ABE83_28395.
(8) D-Erythrose 4-phosphate + D-Xylulose 5-phosphate <=> D-Fructose 6-phosphate + D-Glyceraldehyde 3-phosphate. D-Fructose 6-phosphate + D-Glyceraldehyde 3-phosphate <=> D-Erythrose 4-phosphate + D-Xylulose 5-phosphate (R01067, EC 2.2.1.1). Catalysed by transketolase: ABE83_03485, ABE83_03490, ABE83_24950, ABE83_28400.
(9) D-Fructose 6-phosphate <=> alpha-D-Glucose 6-phosphate. alpha-D-Glucose 6-phosphate <=> D-Fructose 6-phosphate (R13199, EC 5.3.1.9). Catalysed by glucose-6-phosphate isomerase: ABE83_28355.
(10) alpha-D-Glucose 6-phosphate <=> beta-D-Glucose 6-phosphate (R02739, EC 5.3.1.9). Catalysed by glucose-6-phosphate isomerase: ABE83_28355.

[Valine/isoleucine biosynthesis, pyruvate => valine / 2-oxobutanoate => isoleucine (module M00019, complete in this genome)]
(1) Pyruvate <=> (S)-2-Acetolactate. (S)-2-Acetolactate + CO2 <=> 2 Pyruvate (R00226, EC 2.2.1.6). Catalysed by acetolactate synthase I/II/III large subunit: ABE83_09835, ABE83_24315; acetolactate synthase I/III small subunit: ABE83_09830.
(2) (S)-2-Acetolactate <=> 3-Hydroxy-3-methyl-2-oxobutanoic acid (R05071, EC 1.1.1.86). Catalysed by ketol-acid reductoisomerase: ABE83_09825.
(3) 3-Hydroxy-3-methyl-2-oxobutanoic acid => (R)-2,3-Dihydroxy-3-methylbutanoate. (R)-2,3-Dihydroxy-3-methylbutanoate + NADP+ <=> 3-Hydroxy-3-methyl-2-oxobutanoic acid + NADPH + H+ (R04440, EC 1.1.1.86). Catalysed by ketol-acid reductoisomerase: ABE83_09825.
* Alternative to steps 2-3: (S)-2-Acetolactate => (R)-2,3-Dihydroxy-3-methylbutanoate. (R)-2,3-Dihydroxy-3-methylbutanoate + NADP+ <=> (S)-2-Acetolactate + NADPH + H+ (R04439, EC 1.1.1.86). Catalysed by ketol-acid reductoisomerase: ABE83_09825.
(4) (R)-2,3-Dihydroxy-3-methylbutanoate <=> 3-Methyl-2-oxobutanoic acid. (R)-2,3-Dihydroxy-3-methylbutanoate <=> 3-Methyl-2-oxobutanoic acid + H2O (R04441, EC 4.2.1.9). Catalysed by dihydroxy-acid dehydratase: ABE83_20865.
(5) 3-Methyl-2-oxobutanoic acid <=> L-Valine. L-Valine + 2-Oxoglutarate <=> 3-Methyl-2-oxobutanoic acid + L-Glutamate (R01214, EC 2.6.1.42). Catalysed by branched-chain amino acid aminotransferase: ABE83_09755, ABE83_30370.
(6) New starting compound: 2-Oxobutanoate <=> (S)-2-Aceto-2-hydroxybutanoate. Pyruvate + 2-Oxobutanoate <=> (S)-2-Aceto-2-hydroxybutanoate + CO2 (R08648, EC 2.2.1.6). Catalysed by acetolactate synthase I/II/III large subunit: ABE83_09835, ABE83_24315; acetolactate synthase I/III small subunit: ABE83_09830.
(7) (S)-2-Aceto-2-hydroxybutanoate <=> (R)-3-Hydroxy-3-methyl-2-oxopentanoate (R05069, EC 1.1.1.86). Catalysed by ketol-acid reductoisomerase: ABE83_09825.
(8) (R)-3-Hydroxy-3-methyl-2-oxopentanoate => (R)-2,3-Dihydroxy-3-methylpentanoate. (R)-2,3-Dihydroxy-3-methylpentanoate + NADP+ <=> (R)-3-Hydroxy-3-methyl-2-oxopentanoate + NADPH + H+ (R05068, EC 1.1.1.86). Catalysed by ketol-acid reductoisomerase: ABE83_09825.
(9) (R)-2,3-Dihydroxy-3-methylpentanoate <=> (S)-3-Methyl-2-oxopentanoic acid. (R)-2,3-Dihydroxy-3-methylpentanoate <=> (S)-3-Methyl-2-oxopentanoic acid + H2O (R05070, EC 4.2.1.9). Catalysed by dihydroxy-acid dehydratase: ABE83_20865.
(10) (S)-3-Methyl-2-oxopentanoic acid <=> L-Isoleucine. L-Isoleucine + 2-Oxoglutarate <=> (S)-3-Methyl-2-oxopentanoic acid + L-Glutamate (R02199, EC 2.6.1.42). Catalysed by branched-chain amino acid aminotransferase: ABE83_09755, ABE83_30370.

[De novo purine biosynthesis, PRPP + glutamine => IMP (module M00048, complete in this genome)]
(1) 5-Phospho-alpha-D-ribose 1-diphosphate + L-Glutamine <=> 5-Phosphoribosylamine. 5-Phosphoribosylamine + Diphosphate + L-Glutamate <=> L-Glutamine + 5-Phospho-alpha-D-ribose 1-diphosphate + H2O (R01072, EC 2.4.2.14). Catalysed by amidophosphoribosyltransferase: ABE83_16950.
(2) 5-Phosphoribosylamine <=> 5'-Phosphoribosylglycinamide. ATP + 5-Phosphoribosylamine + Glycine <=> ADP + Orthophosphate + 5'-Phosphoribosylglycinamide (R04144, EC 6.3.4.13). Catalysed by phosphoribosylamine---glycine ligase: ABE83_17045.
(3) 5'-Phosphoribosylglycinamide <=> 5'-Phosphoribosyl-N-formylglycinamide. 10-Formyltetrahydrofolate + 5'-Phosphoribosylglycinamide <=> Tetrahydrofolate + 5'-Phosphoribosyl-N-formylglycinamide (R04325, EC 2.1.2.2). Catalysed by phosphoribosylglycinamide formyltransferase 1: ABE83_13290.
(4) 5'-Phosphoribosyl-N-formylglycinamide <=> 2-(Formamido)-N1-(5'-phosphoribosyl)acetamidine. ATP + 5'-Phosphoribosyl-N-formylglycinamide + L-Glutamine + H2O <=> ADP + Orthophosphate + 2-(Formamido)-N1-(5'-phosphoribosyl)acetamidine + L-Glutamate (R04463, EC 6.3.5.3). Catalysed by phosphoribosylformylglycinamidine synthase subunit PurS: ABE83_16985; phosphoribosylformylglycinamidine synthase subunit PurQ / glutaminase: ABE83_16980; phosphoribosylformylglycinamidine synthase subunit PurL: ABE83_16975.
(5) 2-(Formamido)-N1-(5'-phosphoribosyl)acetamidine <=> Aminoimidazole ribotide. ATP + 2-(Formamido)-N1-(5'-phosphoribosyl)acetamidine <=> ADP + Orthophosphate + Aminoimidazole ribotide (R04208, EC 6.3.3.1). Catalysed by phosphoribosylformylglycinamidine cyclo-ligase: ABE83_16945.
(6) Aminoimidazole ribotide <=> 5-Carboxyamino-1-(5-phospho-D-ribosyl)imidazole. ATP + Aminoimidazole ribotide + HCO3- <=> ADP + Orthophosphate + 5-Carboxyamino-1-(5-phospho-D-ribosyl)imidazole (R07404, EC 6.3.4.18). Catalysed by 5-(carboxyamino)imidazole ribonucleotide synthase: ABE83_22745.
(7) 5-Carboxyamino-1-(5-phospho-D-ribosyl)imidazole <=> 1-(5-Phospho-D-ribosyl)-5-amino-4-imidazolecarboxylate (R07405, EC 5.4.99.18). Catalysed by 5-(carboxyamino)imidazole ribonucleotide mutase: ABE83_22750.
(8) 1-(5-Phospho-D-ribosyl)-5-amino-4-imidazolecarboxylate <=> 1-(5'-Phosphoribosyl)-5-amino-4-(N-succinocarboxamide)-imidazole. ATP + 1-(5-Phospho-D-ribosyl)-5-amino-4-imidazolecarboxylate + L-Aspartate <=> ADP + Orthophosphate + 1-(5'-Phosphoribosyl)-5-amino-4-(N-succinocarboxamide)-imidazole (R04591, EC 6.3.2.6). Catalysed by phosphoribosylaminoimidazole-succinocarboxamide synthase: ABE83_17030.
(9) 1-(5'-Phosphoribosyl)-5-amino-4-(N-succinocarboxamide)-imidazole <=> 1-(5'-Phosphoribosyl)-5-amino-4-imidazolecarboxamide. 1-(5'-Phosphoribosyl)-5-amino-4-(N-succinocarboxamide)-imidazole <=> Fumarate + 1-(5'-Phosphoribosyl)-5-amino-4-imidazolecarboxamide (R04559, EC 4.3.2.2). Catalysed by adenylosuccinate lyase: ABE83_31540.
(10) 1-(5'-Phosphoribosyl)-5-amino-4-imidazolecarboxamide <=> 1-(5'-Phosphoribosyl)-5-formamido-4-imidazolecarboxamide. 10-Formyltetrahydrofolate + 1-(5'-Phosphoribosyl)-5-amino-4-imidazolecarboxamide <=> Tetrahydrofolate + 1-(5'-Phosphoribosyl)-5-formamido-4-imidazolecarboxamide (R04560, EC 2.1.2.3). Catalysed by phosphoribosylaminoimidazolecarboxamide formyltransferase / IMP cyclohydrolase: purH (ABE83_13285).
(11) 1-(5'-Phosphoribosyl)-5-formamido-4-imidazolecarboxamide <=> IMP. IMP + H2O <=> 1-(5'-Phosphoribosyl)-5-formamido-4-imidazolecarboxamide (R01127, EC 3.5.4.10). Catalysed by phosphoribosylaminoimidazolecarboxamide formyltransferase / IMP cyclohydrolase: purH.

[Glycolysis (Embden-Meyerhof pathway), glucose => pyruvate (module M00001, complete in this genome)]
(1) alpha-D-Glucose <=> alpha-D-Glucose 6-phosphate. ATP + alpha-D-Glucose <=> ADP + alpha-D-Glucose 6-phosphate (R01786, EC 2.7.1.2). Catalysed by glucokinase: ABE83_05330, ABE83_15880, ABE83_27350, ABE83_32505. Alternatively: Polyphosphate + alpha-D-Glucose <=> Polyphosphate + alpha-D-Glucose 6-phosphate (R02189, EC 2.7.1.63). Catalysed by polyphosphate glucokinase: ABE83_12175.
(2) alpha-D-Glucose 6-phosphate <=> D-Fructose 6-phosphate. Reaction R13199 (ABE83_28355), as in step 9 of module M00004.
(3) D-Fructose 6-phosphate <=> D-Fructose 1,6-bisphosphate. ATP + D-Fructose 6-phosphate <=> ADP + D-Fructose 1,6-bisphosphate (R00756, EC 2.7.1.11). Catalysed by ATP-dependent phosphofructokinase / diphosphate-dependent phosphofructokinase: ABE83_10425, ABE83_31685.
(4) D-Fructose 1,6-bisphosphate <=> Glycerone phosphate + D-Glyceraldehyde 3-phosphate (R01068, EC 4.1.2.13). Catalysed by fructose-bisphosphate aldolase, class II: ABE83_00445, ABE83_19635.
(5) Glycerone phosphate <=> D-Glyceraldehyde 3-phosphate. D-Glyceraldehyde 3-phosphate <=> Glycerone phosphate (R01015, EC 5.3.1.1). Catalysed by triosephosphate isomerase (TIM): ABE83_02055, ABE83_28340.
(6) D-Glyceraldehyde 3-phosphate <=> 3-Phospho-D-glyceroyl phosphate. D-Glyceraldehyde 3-phosphate + Orthophosphate + NAD+ <=> 3-Phospho-D-glyceroyl phosphate + NADH + H+ (R01061, EC 1.2.1.12). Catalysed by glyceraldehyde 3-phosphate dehydrogenase (phosphorylating): ABE83_03565, ABE83_28330.
(7) 3-Phospho-D-glyceroyl phosphate <=> 3-Phospho-D-glycerate. ATP + 3-Phospho-D-glycerate <=> ADP + 3-Phospho-D-glyceroyl phosphate (R01512, EC 2.7.2.3). Catalysed by phosphoglycerate kinase: pgk (ABE83_28335).
(8) 3-Phospho-D-glycerate <=> 2-Phospho-D-glycerate. 2-Phospho-D-glycerate <=> 3-Phospho-D-glycerate (R01518, EC 5.4.2.11). Catalysed by 2,3-bisphosphoglycerate-dependent phosphoglycerate mutase: ABE83_16095.
(9) 2-Phospho-D-glycerate <=> Phosphoenolpyruvate. 2-Phospho-D-glycerate <=> Phosphoenolpyruvate + H2O (R00658, EC 4.2.1.11). Catalysed by enolase 1/2/3: eno (ABE83_12035), eno (ABE83_22550).
(10) Phosphoenolpyruvate <=> Pyruvate. ATP + Pyruvate <=> ADP + Phosphoenolpyruvate (R00200, EC 2.7.1.40). Catalysed by pyruvate kinase: ABE83_10440, ABE83_28050.

[Histidine biosynthesis, PRPP => histidine (module M00026, complete in this genome)]
(1) 5-Phospho-alpha-D-ribose 1-diphosphate <=> 1-(5-Phospho-D-ribosyl)-ATP. 1-(5-Phospho-D-ribosyl)-ATP + Diphosphate <=> ATP + 5-Phospho-alpha-D-ribose 1-diphosphate (R01071, EC 2.4.2.17). Catalysed by ATP phosphoribosyltransferase: ABE83_30830.
(2) 1-(5-Phospho-D-ribosyl)-ATP <=> Phosphoribosyl-AMP. 1-(5-Phospho-D-ribosyl)-ATP + H2O <=> Phosphoribosyl-AMP + Diphosphate (R04035, EC 3.6.1.31). Catalysed by phosphoribosyl-ATP pyrophosphohydrolase: hisE (ABE83_30825).
(3) Phosphoribosyl-AMP <=> 5-(5-Phospho-D-ribosylaminoformimino)-1-(5-phosphoribosyl)-imidazole-4-carboxamide. Phosphoribosyl-AMP + H2O <=> 5-(5-Phospho-D-ribosylaminoformimino)-1-(5-phosphoribosyl)-imidazole-4-carboxamide (R04037, EC 3.5.4.19). Catalysed by phosphoribosyl-AMP cyclohydrolase: ABE83_27780.
(4) 5-(5-Phospho-D-ribosylaminoformimino)-1-(5-phosphoribosyl)-imidazole-4-carboxamide <=> N-(5'-Phospho-D-1'-ribulosylformimino)-5-amino-1-(5''-phospho-D-ribosyl)-4-imidazolecarboxamide (R04640, EC 5.3.1.16). Catalysed by phosphoribosyl isomerase A: ABE83_27745.
(5) N-(5'-Phospho-D-1'-ribulosylformimino)-5-amino-1-(5''-phospho-D-ribosyl)-4-imidazolecarboxamide <=> D-erythro-1-(Imidazol-4-yl)glycerol 3-phosphate. N-(5'-Phospho-D-1'-ribulosylformimino)-5-amino-1-(5''-phospho-D-ribosyl)-4-imidazolecarboxamide + L-Glutamine <=> D-erythro-1-(Imidazol-4-yl)glycerol 3-phosphate + 1-(5'-Phosphoribosyl)-5-amino-4-imidazolecarboxamide + L-Glutamate (R04558, EC 4.3.2.10). Catalysed by imidazole glycerol-phosphate synthase subunit HisF: ABE83_27755; imidazole glycerol-phosphate synthase subunit HisH: ABE83_27740.
(6) D-erythro-1-(Imidazol-4-yl)glycerol 3-phosphate <=> 3-(Imidazol-4-yl)-2-oxopropyl phosphate. D-erythro-1-(Imidazol-4-yl)glycerol 3-phosphate <=> 3-(Imidazol-4-yl)-2-oxopropyl phosphate + H2O (R03457, EC 4.2.1.19). Catalysed by imidazoleglycerol-phosphate dehydratase: ABE83_27730.
(7) 3-(Imidazol-4-yl)-2-oxopropyl phosphate <=> L-Histidinol phosphate. L-Histidinol phosphate + 2-Oxoglutarate <=> 3-(Imidazol-4-yl)-2-oxopropyl phosphate + L-Glutamate (R03243, EC 2.6.1.9). Catalysed by histidinol-phosphate aminotransferase: ABE83_17990, ABE83_27725, ABE83_28680.
(8) L-Histidinol phosphate <=> L-Histidinol. L-Histidinol phosphate + H2O <=> L-Histidinol + Orthophosphate (R03013, EC 3.1.3.15). Catalysed by histidinol-phosphatase: ABE83_11415.
(9) L-Histidinol <=> L-Histidinal. L-Histidinol + NAD+ <=> L-Histidinal + NADH + H+ (R03012, EC 1.1.1.23). Catalysed by histidinol dehydrogenase: ABE83_27720.
(10) L-Histidinal <=> L-Histidine. L-Histidinal + H2O + NAD+ <=> L-Histidine + NADH + H+ (R01163, EC 1.1.1.23). Catalysed by histidinol dehydrogenase: ABE83_27720.

[Lysine biosynthesis, succinyl-DAP pathway, aspartate => lysine (module M00016, complete in this genome)]
(1) L-Aspartate <=> 4-Phospho-L-aspartate. ATP + L-Aspartate <=> ADP + 4-Phospho-L-aspartate (R00480, EC 2.7.2.4). Catalysed by aspartate kinase: ABE83_19910.
(2) 4-Phospho-L-aspartate <=> L-Aspartate 4-semialdehyde. L-Aspartate 4-semialdehyde + Orthophosphate + NADP+ <=> 4-Phospho-L-aspartate + NADPH + H+ (R02291, EC 1.2.1.11). Catalysed by aspartate-semialdehyde dehydrogenase: ABE83_19915, ABE83_24860.
(3) L-Aspartate 4-semialdehyde <=> (2S,4S)-4-Hydroxy-2,3,4,5-tetrahydrodipicolinate. L-Aspartate 4-semialdehyde + Pyruvate <=> (2S,4S)-4-Hydroxy-2,3,4,5-tetrahydrodipicolinate + H2O (R10147, EC 4.3.3.7). Catalysed by 4-hydroxy-tetrahydrodipicolinate synthase: ABE83_04250, ABE83_05090, ABE83_08775, ABE83_28505.
(4) (2S,4S)-4-Hydroxy-2,3,4,5-tetrahydrodipicolinate <=> 2,3,4,5-Tetrahydrodipicolinate. 2,3,4,5-Tetrahydrodipicolinate + NAD+ + H2O <=> (2S,4S)-4-Hydroxy-2,3,4,5-tetrahydrodipicolinate + NADH + H+ (R04198, EC 1.17.1.8). Catalysed by 4-hydroxy-tetrahydrodipicolinate reductase: ABE83_08800. Alternatively: 2,3,4,5-Tetrahydrodipicolinate + NADP+ + H2O <=> (2S,4S)-4-Hydroxy-2,3,4,5-tetrahydrodipicolinate + NADPH + H+ (R04199, EC 1.17.1.8). Catalysed by 4-hydroxy-tetrahydrodipicolinate reductase: ABE83_08800.
(5) 2,3,4,5-Tetrahydrodipicolinate <=> N-Succinyl-2-L-amino-6-oxoheptanedioate. Succinyl-CoA + 2,3,4,5-Tetrahydrodipicolinate + H2O <=> CoA + N-Succinyl-2-L-amino-6-oxoheptanedioate (R04365, EC 2.3.1.117). Catalysed by 2,3,4,5-tetrahydropyridine-2,6-dicarboxylate N-succinyltransferase: ABE83_28500.
(6) N-Succinyl-2-L-amino-6-oxoheptanedioate <=> N-Succinyl-LL-2,6-diaminoheptanedioate. N-Succinyl-LL-2,6-diaminoheptanedioate + 2-Oxoglutarate <=> N-Succinyl-2-L-amino-6-oxoheptanedioate + L-Glutamate (R04475, EC 2.6.1.17). Catalysed by acetylornithine/N-succinyldiaminopimelate aminotransferase: ABE83_30200; N-succinyldiaminopimelate aminotransferase: ABE83_19600.
(7) N-Succinyl-LL-2,6-diaminoheptanedioate <=> LL-2,6-Diaminoheptanedioate. N-Succinyl-LL-2,6-diaminoheptanedioate + H2O <=> Succinate + LL-2,6-Diaminoheptanedioate (R02734, EC 3.5.1.18). Catalysed by succinyl-diaminopimelate desuccinylase: ABE83_11785.
(8) LL-2,6-Diaminoheptanedioate <=> meso-2,6-Diaminoheptanedioate (R02735, EC 5.1.1.7). Catalysed by diaminopimelate epimerase: ABE83_05630, ABE83_08515.
(9) meso-2,6-Diaminoheptanedioate <=> L-Lysine. meso-2,6-Diaminoheptanedioate <=> L-Lysine + CO2 (R00451, EC 4.1.1.20). Catalysed by diaminopimelate decarboxylase: ABE83_02655, ABE83_03370, ABE83_10805.

[Methionine biosynthesis, aspartate => homoserine => methionine (module M00017, complete in this genome)]
(1) L-Aspartate <=> 4-Phospho-L-aspartate. Reaction R00480 (ABE83_19910), as in step 1 of module M00016.
(2) 4-Phospho-L-aspartate <=> L-Aspartate 4-semialdehyde. Reaction R02291 (ABE83_19915, ABE83_24860), as in step 2 of module M00016.
(3) L-Aspartate 4-semialdehyde <=> L-Homoserine. L-Homoserine + NAD+ <=> L-Aspartate 4-semialdehyde + NADH + H+ (R01773, EC 1.1.1.3). Catalysed by homoserine dehydrogenase: ABE83_10800. Alternatively: L-Homoserine + NADP+ <=> L-Aspartate 4-semialdehyde + NADPH + H+ (R01775, EC 1.1.1.3). Catalysed by homoserine dehydrogenase: ABE83_10800.
(4) L-Homoserine <=> O-Succinyl-L-homoserine. Succinyl-CoA + L-Homoserine <=> CoA + O-Succinyl-L-homoserine (R01777, EC 2.3.1.46). Catalysed by homoserine O-acetyltransferase/O-succinyltransferase: ABE83_33080.
(5) O-Succinyl-L-homoserine <=> L-Cystathionine. O-Succinyl-L-homoserine + L-Cysteine <=> L-Cystathionine + Succinate (R03260, EC 2.5.1.48). Catalysed by cystathionine gamma-synthase: ABE83_12665.
(6) From the product of step 3: L-Homoserine <=> O-Phospho-L-homoserine. ATP + L-Homoserine <=> ADP + O-Phospho-L-homoserine (R01771, EC 2.7.1.39). Catalysed by homoserine kinase: ABE83_10790.
(7) O-Phospho-L-homoserine <=> L-Cystathionine. Reaction R13363. No gene is listed for this step.
(8) L-Cystathionine <=> L-Homocysteine. L-Cystathionine + H2O <=> L-Homocysteine + Ammonia + Pyruvate (R01286, EC 4.4.1.13). Catalysed by cysteine-S-conjugate beta-lyase: ABE83_19640.
